D-Glutamine and D-glutamate metabolism in Companilactobacillus ginsenosidimutans
Subsystem of KBase model GCF_001050475.1, a genome-scale metabolic model of Companilactobacillus ginsenosidimutans. It holds 3 reactions and 3 genes.
The model file names no subsystems; reactions are grouped by the subsystem or pathway that their identifiers have in BiGG, VMH, KEGG or MetaCyc, so a group may be only a fragment of its pathway.

1. UDP-N-acetylmuramate:L-alanine ligase (ADP-forming), EC 6.3.2.8
   ATP + L-Alanine + UDP-MurNAc -> ADP + Phosphate + H+ + UDP-N-acetylmuramoyl-L-alanine  (cytosol)
   Genes: ABM34_RS03775
   KEGG R03193

2. UDP-N-acetylmuramoyl-L-alanine:D-glutamate ligase(ADP-forming), EC 6.3.2.9
   ATP + D-Glutamate + UDP-N-acetylmuramoyl-L-alanine -> ADP + Phosphate + H+ + UDP-N-acetylmuramoyl-L-alanyl-D-glutamate  (cytosol)
   Genes: ABM34_RS01825
   KEGG R02783

3. glutamate racemase, EC 5.1.1.3
   L-Glutamate <-> D-Glutamate  (cytosol)
   Genes: ABM34_RS04775
   KEGG R00260

Genes: ABM34_RS03775, ABM34_RS01825, ABM34_RS04775